One subsystem of KBase model GCF_001685465.1, a genome-scale metabolic model of Vibrio scophthalmi: 104 reactions and 26 genes.
The model file names no subsystems; reactions are grouped by the subsystem or pathway that their identifiers have in BiGG, VMH, KEGG or MetaCyc, so a group may be only a fragment of its pathway.

1. Lysophospholipase L1 (2-acylglycerophosphoethanolamine, n-C16:1) (periplasm), EC 3.1.1.5
   H2O + 1-Acyl-sn-glycero-3-phosphoethanolamine hexadec-9-enoyl <=> H+ + Glycerophosphoethanolamine + hexadecenoate  (cytosol)
   Genes: VSVS12_RS00160

2. Lysophospholipase L2 (2-acylglycerophosphoethanolamine, n-C12:0), EC 3.1.1.5
   H2O + 2-Acyl-sn-glycero-3-phosphoethanolamine dodecanoyl <=> H+ + Glycerophosphoethanolamine + ddca  (cytosol)
   Genes: VSVS12_RS00160

3. Lysophospholipase L1 (2-acylglycerophosphoethanolamine, n-C18:1) (periplasm), EC 3.1.1.5
   H2O + L-2-Lysophosphatidylethanolamine <=> H+ + Glycerophosphoethanolamine + octadecenoate  (cytosol)
   Genes: VSVS12_RS00160

4. Lysophospholipase L2 (2-acylglycerophosphoethanolamine, n-C16:0), EC 3.1.1.5
   H2O + 2-Acyl-sn-glycero-3-phosphoethanolamine (n-C16:0) <=> H+ + Palmitate + Glycerophosphoethanolamine  (cytosol)
   Genes: VSVS12_RS00160

5. Lysophospholipase L1 (2-acylglycerophosphotidate, n-C16:0) (periplasm), EC 3.1.1.5
   H2O + 1-hexadecanoyl-sn-glycerol 3-phosphate <=> 2 H+ + Glycerol-3-phosphate + Palmitate  (cytosol)
   Genes: VSVS12_RS00160

6. Lysophospholipase L2 (2-acylglycerophosphotidate, n-C12:0), EC 3.1.1.5
   H2O + 2-dodecanoyl-sn-glycerol 3-phosphate <=> 2 H+ + Glycerol-3-phosphate + ddca  (cytosol)
   Genes: VSVS12_RS00160

7. Lysophospholipase L1 (2-acylglycerophosphotidate, n-C12:0) (periplasm), EC 3.1.1.5
   H2O + 1-dodecanoyl-sn-glycerol 3-phosphate <=> H+ + Glycerol-3-phosphate + ddca  (cytosol)
   Genes: VSVS12_RS00160

8. Lysophospholipase L2 (2-acylglycerophosphotidate, n-C18:1), EC 3.1.1.5
   H2O + 2-octadec-11-enoyl-sn-glycerol 3-phosphate <=> 2 H+ + Glycerol-3-phosphate + octadecenoate  (cytosol)
   Genes: VSVS12_RS00160

9. Lysophospholipase L1 (2-acylglycerophosphotidate, n-C18:1) (periplasm), EC 3.1.1.5
   H2O + 1-octadec-11-enoyl-sn-glycerol 3-phosphate <=> 2 H+ + Glycerol-3-phosphate + octadecenoate  (cytosol)
   Genes: VSVS12_RS00160

10. sn-Glycerol-3-phosphate:NADP+ 2-oxidoreductase, EC 1.1.1.94
   NADP + Glycerol-3-phosphate <=> NADPH + H+ + Glycerone-phosphate  (cytosol)
   Genes: VSVS12_RS02095

11. sn-Glycerol-3-phosphate:NAD+ 2-oxidoreductase, EC 1.1.1.8, 1.1.1.94
   NAD + Glycerol-3-phosphate <=> NADH + H+ + Glycerone-phosphate  (cytosol)
   Genes: VSVS12_RS02095

12. sn-Glycerol-3-phosphate:(acceptor) 2-oxidoreductase, EC 1.1.5.3, 1.1.99.5
   FAD + H+ + Glycerol-3-phosphate <=> Glycerone-phosphate + FADH2  (cytosol)
   Genes: VSVS12_RS17890 or VSVS12_RS18900 or VSVS12_RS17895

13. glycerol-3-phosphate acyltransferase (C18:0), EC 2.3.1.15
   H+ + Glycerol-3-phosphate + Octadecanoyl-ACP => ACP + 1-octadecanoyl-sn-glycerol 3-phosphate  (cytosol)
   Genes: VSVS12_RS00030 or (VSVS12_RS13740 and VSVS12_RS06115)

14. Lysophospholipase L1 (2-acylglycerophosphotidate, n-C18:0) (periplasm), EC 3.1.1.5
   H2O + 1-octadecanoyl-sn-glycerol 3-phosphate <=> H+ + Glycerol-3-phosphate + ocdca  (cytosol)
   Genes: VSVS12_RS00160

15. Phosphatidylglycerol synthase (n-C16:0), EC 2.7.8.5
   Glycerol-3-phosphate + CDP-1,2-dihexadecanoylglycerol <=> CMP + Phosphatidylglycerophosphate dihexadecanoyl  (cytosol)
   Genes: VSVS12_RS16125 and VSVS12_RS09890

16. phosphatidylglycerol phosphate phosphatase (n-C16:0), EC 3.1.3.27
   H2O + Phosphatidylglycerophosphate dihexadecanoyl => Phosphate + H+ + Phosphatidylglycerol dihexadecanoyl  (cytosol)
   Genes: VSVS12_RS04270 or VSVS12_RS16220

17. Phosphatidylglycerol synthase (n-C18:1), EC 2.7.8.5
   Glycerol-3-phosphate + CDP-1,2-dioctadec-11-enoylglycerol <=> CMP + Phosphatidylglycerophosphate dioctadec-11-enoyl  (cytosol)
   Genes: VSVS12_RS16125 and VSVS12_RS09890

18. phosphatidylglycerol phosphate phosphatase (n-C18:1), EC 3.1.3.27
   H2O + Phosphatidylglycerophosphate dioctadec-11-enoyl => Phosphate + H+ + Phosphatidylglycerol dioctadec-11-enoyl  (cytosol)
   Genes: VSVS12_RS04270 or VSVS12_RS16220

19. Lysophospholipase L2 (2-acylglycerophosphotidate, n-C18:0), EC 3.1.1.5
   H2O + 2-octadecanoyl-sn-glycerol 3-phosphate <=> 2 H+ + Glycerol-3-phosphate + ocdca  (cytosol)
   Genes: VSVS12_RS00160

20. Lysophospholipase L2 (2-acylglycerophosphotidate, n-C16:1), EC 3.1.1.5
   H2O + 2-hexadec-9-enoyl-sn-glycerol 3-phosphate <=> 2 H+ + Glycerol-3-phosphate + hexadecenoate  (cytosol)
   Genes: VSVS12_RS00160

21. glycerol-3-phosphate acyltransferase (C12:0), EC 2.3.1.15
   Glycerol-3-phosphate + Dodecanoyl-ACP => ACP + 1-dodecanoyl-sn-glycerol 3-phosphate  (cytosol)
   Genes: VSVS12_RS00030 or (VSVS12_RS13740 and VSVS12_RS06115)

22. 1-tetradecanoyl-sn-glycerol 3-phosphate O-acyltransferase (n-C12:0), EC 2.3.1.51
   H+ + Dodecanoyl-ACP + 1-dodecanoyl-sn-glycerol 3-phosphate => ACP + 1,2-didodecanoyl-sn-glycerol 3-phosphate  (cytosol)
   Genes: VSVS12_RS16115 and VSVS12_RS02760 and VSVS12_RS06370

23. CDP-diacylglycerol synthetase (n-C12:0), EC 2.7.7.41
   CTP + 1,2-didodecanoyl-sn-glycerol 3-phosphate <=> PPi + H+ + CDP-1,2-didodecanoylglycerol  (cytosol)
   Genes: VSVS12_RS04325 and VSVS12_RS16120

24. Phosphatidylserine syntase (n-C12:0), EC 2.7.8.8
   L-Serine + CDP-1,2-didodecanoylglycerol => CMP + 2 H+ + phosphatidylserine didodecanoyl  (cytosol)
   Genes: VSVS12_RS01775

25. Phosphatidylserine decarboxylase (n-C12:0), EC 4.1.1.65
   2 H+ + phosphatidylserine didodecanoyl <=> CO2 + phosphatidylethanolamine didodecanoyl  (cytosol)
   Genes: VSVS12_RS14395

26. Phosphatidylglycerol synthase (n-C12:0), EC 2.7.8.5
   Glycerol-3-phosphate + CDP-1,2-didodecanoylglycerol <=> CMP + Phosphatidylglycerophosphate didodecanoyl  (cytosol)
   Genes: VSVS12_RS16125 and VSVS12_RS09890

27. phosphatidylglycerol phosphate phosphatase (n-C14:0), EC 3.1.3.27
   H2O + Phosphatidylglycerophosphate didodecanoyl => Phosphate + H+ + Phosphatidylglycerol didodecanoyl  (cytosol)
   Genes: VSVS12_RS04270 or VSVS12_RS16220

28. diacylglycerol kinase (n-C12:0), EC 2.7.1.107
   ATP + 1,2-Diacyl-sn-glycerol didodecanoyl <=> ADP + 1,2-didodecanoyl-sn-glycerol 3-phosphate  (cytosol)
   Genes: VSVS12_RS00495 and VSVS12_RS00025 and VSVS12_RS01690

29. Phosphatidylglycerol synthase (n-C18:0), EC 2.7.8.5
   Glycerol-3-phosphate + CDP-1,2-dioctadecanoylglycerol <=> CMP + Phosphatidylglycerophosphate dioctadecanoyl  (cytosol)
   Genes: VSVS12_RS16125 and VSVS12_RS09890

30. phosphatidylglycerol phosphate phosphatase (n-C18:0), EC 3.1.3.27
   H2O + Phosphatidylglycerophosphate dioctadecanoyl => Phosphate + H+ + Phosphatidylglycerol dioctadecanoyl  (cytosol)
   Genes: VSVS12_RS04270 or VSVS12_RS16220

31. Lysophospholipase L2 (2-acylglycerophosphotidate, n-C16:0), EC 3.1.1.5
   H2O + 2-hexadecanoyl-sn-glycerol 3-phosphate <=> 2 H+ + Glycerol-3-phosphate + Palmitate  (cytosol)
   Genes: VSVS12_RS00160

32. glycerol-3-phosphate acyltransferase (C14:0), EC 2.3.1.15
   Glycerol-3-phosphate + Myristoyl-ACP => ACP + 1-tetradecanoyl-sn-glycerol 3-phosphate  (cytosol)
   Genes: VSVS12_RS00030 or (VSVS12_RS13740 and VSVS12_RS06115)

33. 1-tetradecanoyl-sn-glycerol 3-phosphate O-acyltransferase (n-C14:0), EC 2.3.1.51
   H+ + Myristoyl-ACP + 1-tetradecanoyl-sn-glycerol 3-phosphate => ACP + 1,2-ditetradecanoyl-sn-glycerol 3-phosphate  (cytosol)
   Genes: VSVS12_RS16115 and VSVS12_RS02760 and VSVS12_RS06370

34. CDP-diacylglycerol synthetase (n-C14:0), EC 2.7.7.41
   CTP + 1,2-ditetradecanoyl-sn-glycerol 3-phosphate <=> PPi + H+ + CDP-1,2-ditetradecanoylglycerol  (cytosol)
   Genes: VSVS12_RS04325 and VSVS12_RS16120

35. Phosphatidylserine syntase (n-C14:0), EC 2.7.8.8
   L-Serine + CDP-1,2-ditetradecanoylglycerol => CMP + 2 H+ + phosphatidylserine ditetradecanoyl  (cytosol)
   Genes: VSVS12_RS01775

36. Phosphatidylserine decarboxylase (n-C14:0), EC 4.1.1.65
   2 H+ + phosphatidylserine ditetradecanoyl <=> CO2 + phosphatidylethanolamine ditetradecanoyl  (cytosol)
   Genes: VSVS12_RS14395

37. Phosphatidylglycerol synthase (n-C14:0), EC 2.7.8.5
   Glycerol-3-phosphate + CDP-1,2-ditetradecanoylglycerol <=> CMP + Phosphatidylglycerophosphate ditetradecanoyl  (cytosol)
   Genes: VSVS12_RS16125 and VSVS12_RS09890

38. phosphatidylglycerol phosphate phosphatase (n-C14:0), EC 3.1.3.27
   H2O + Phosphatidylglycerophosphate ditetradecanoyl => Phosphate + H+ + Phosphatidylglycerol ditetradecanoyl  (cytosol)
   Genes: VSVS12_RS04270 or VSVS12_RS16220

39. diacylglycerol kinase (n-C14:0), EC 2.7.1.107
   ATP + 1,2-Diacyl-sn-glycerol ditetradecanoyl <=> ADP + 1,2-ditetradecanoyl-sn-glycerol 3-phosphate  (cytosol)
   Genes: VSVS12_RS01690 and VSVS12_RS00495 and VSVS12_RS00025

40. Lysophospholipase L1 (2-acylglycerophosphotidate, n-C14:0) (periplasm), EC 3.1.1.5
   H2O + 1-tetradecanoyl-sn-glycerol 3-phosphate <=> H+ + Glycerol-3-phosphate + Myristic acid  (cytosol)
   Genes: VSVS12_RS00160

41. glycerol-3-phosphate acyltransferase (C18:1), EC 2.3.1.15
   2 H+ + Glycerol-3-phosphate + Octadecenoyl-ACP => ACP + 1-octadec-11-enoyl-sn-glycerol 3-phosphate  (cytosol)
   Genes: VSVS12_RS00030 or (VSVS12_RS13740 and VSVS12_RS06115)

42. 1-octadec-7-enoyl-sn-glycerol 3-phosphate O-acyltransferase (n-C18:1), EC 2.3.1.51
   H+ + Octadecenoyl-ACP + 1-octadec-11-enoyl-sn-glycerol 3-phosphate => ACP + 1,2-dioctadec-11-enoyl-sn-glycerol 3-phosphate  (cytosol)
   Genes: VSVS12_RS16115 and VSVS12_RS02760 and VSVS12_RS06370

43. diacylglycerol kinase (n-C18:1), EC 2.7.1.107
   ATP + 1,2-Diacyl-sn-glycerol dioctadec-11-enoyl <=> ADP + 1,2-dioctadec-11-enoyl-sn-glycerol 3-phosphate  (cytosol)
   Genes: VSVS12_RS01690 and VSVS12_RS00025 and VSVS12_RS00495

44. CDP-diacylglycerol synthetase (n-C18:1), EC 2.7.7.41
   CTP + 1,2-dioctadec-11-enoyl-sn-glycerol 3-phosphate <=> PPi + H+ + CDP-1,2-dioctadec-11-enoylglycerol  (cytosol)
   Genes: VSVS12_RS04325 and VSVS12_RS16120

45. Phosphatidylserine syntase (n-C18:1), EC 2.7.8.8
   L-Serine + CDP-1,2-dioctadec-11-enoylglycerol => CMP + 2 H+ + phosphatidylserine dioctadec-11-enoyl  (cytosol)
   Genes: VSVS12_RS01775

46. Phosphatidylserine decarboxylase (n-C18:1), EC 4.1.1.65
   2 H+ + phosphatidylserine dioctadec-11-enoyl <=> CO2 + phosphatidylethanolamine dioctadec-11-enoyl  (cytosol)
   Genes: VSVS12_RS14395

47. Phosphatidylglycerol synthase (n-C14:1), EC 2.7.8.5
   Glycerol-3-phosphate + CDP-1,2-ditetradec-7-enoylglycerol <=> CMP + Phosphatidylglycerophosphate ditetradec-7-enoyl  (cytosol)
   Genes: VSVS12_RS16125 and VSVS12_RS09890

48. phosphatidylglycerol phosphate phosphatase (n-C14:1), EC 3.1.3.27
   H2O + Phosphatidylglycerophosphate ditetradec-7-enoyl => Phosphate + H+ + Phosphatidylglycerol ditetradec-7-enoyl  (cytosol)
   Genes: VSVS12_RS04270 or VSVS12_RS16220

49. Lysophospholipase L2 (2-acylglycerophosphotidate, n-C14:0), EC 3.1.1.5
   H2O + 2-tetradecanoyl-sn-glycerol 3-phosphate <=> 2 H+ + Glycerol-3-phosphate + Myristic acid  (cytosol)
   Genes: VSVS12_RS00160

50. glycerol-3-phosphate acyltransferase (C14:1), EC 2.3.1.15
   2 H+ + Glycerol-3-phosphate + Tetradecenoyl-ACP => ACP + 1-tetradec-7-enoyl-sn-glycerol 3-phosphate  (cytosol)
   Genes: VSVS12_RS00030 or (VSVS12_RS13740 and VSVS12_RS06115)

51. Lysophospholipase L1 (2-acylglycerophosphotidate, n-C14:1) (periplasm), EC 3.1.1.5
   H2O + 1-tetradec-7-enoyl-sn-glycerol 3-phosphate => 2 H+ + Glycerol-3-phosphate + tetradecenoate  (cytosol)
   Genes: VSVS12_RS00160

52. glycerol-3-phosphate acyltransferase (C16:1), EC 2.3.1.15
   2 H+ + Glycerol-3-phosphate + Hexadecenoyl-ACP => ACP + 1-hexadec-9-enoyl-sn-glycerol 3-phosphate  (cytosol)
   Genes: VSVS12_RS00030 or (VSVS12_RS13740 and VSVS12_RS06115)

53. 1-hexadec-7-enoyl-sn-glycerol 3-phosphate O-acyltransferase (n-C16:1), EC 2.3.1.51
   H+ + Hexadecenoyl-ACP + 1-hexadec-9-enoyl-sn-glycerol 3-phosphate => ACP + 1,2-dihexadec-9-enoyl-sn-glycerol 3-phosphate  (cytosol)
   Genes: VSVS12_RS16115 and VSVS12_RS02760 and VSVS12_RS06370

54. CDP-diacylglycerol synthetase (n-C16:1), EC 2.7.7.41
   CTP + 1,2-dihexadec-9-enoyl-sn-glycerol 3-phosphate <=> PPi + H+ + CDP-1,2-dihexadec-9-enoylglycerol  (cytosol)
   Genes: VSVS12_RS04325 and VSVS12_RS16120

55. Phosphatidylserine syntase (n-C16:1), EC 2.7.8.8
   L-Serine + CDP-1,2-dihexadec-9-enoylglycerol => CMP + 2 H+ + phosphatidylserine dihexadec-9-enoyl  (cytosol)
   Genes: VSVS12_RS01775

56. Phosphatidylserine decarboxylase (n-C16:1), EC 4.1.1.65
   2 H+ + phosphatidylserine dihexadec-9-enoyl <=> CO2 + phosphatidylethanolamine dihexadec-9enoyl  (cytosol)
   Genes: VSVS12_RS14395

57. Phosphatidylglycerol synthase (n-C16:1), EC 2.7.8.5
   Glycerol-3-phosphate + CDP-1,2-dihexadec-9-enoylglycerol <=> CMP + Phosphatidylglycerophosphate dihexadec-9-enoyl  (cytosol)
   Genes: VSVS12_RS16125 and VSVS12_RS09890

58. phosphatidylglycerol phosphate phosphatase (n-C16:1), EC 3.1.3.27
   H2O + Phosphatidylglycerophosphate dihexadec-9-enoyl => Phosphate + H+ + Phosphatidylglycerol dihexadec-9-enoyl  (cytosol)
   Genes: VSVS12_RS04270 or VSVS12_RS16220

59. diacylglycerol kinase (n-C16:1), EC 2.7.1.107
   ATP + 1,2-Diacyl-sn-glycerol dihexadec-9-enoyl <=> ADP + 1,2-dihexadec-9-enoyl-sn-glycerol 3-phosphate  (cytosol)
   Genes: VSVS12_RS01690 and VSVS12_RS00025 and VSVS12_RS00495

60. Lysophospholipase L1 (2-acylglycerophosphotidate, n-C16:1) (periplasm), EC 3.1.1.5
   H2O + 1-hexadec-9-enoyl-sn-glycerol 3-phosphate <=> 2 H+ + Glycerol-3-phosphate + hexadecenoate  (cytosol)
   Genes: VSVS12_RS00160

61. glycerol-3-phosphate acyltransferase (C16:0), EC 2.3.1.15
   2 H+ + Glycerol-3-phosphate + Palmitoyl-ACP => ACP + 1-hexadecanoyl-sn-glycerol 3-phosphate  (cytosol)
   Genes: VSVS12_RS00030 or (VSVS12_RS13740 and VSVS12_RS06115)

62. 1-hexadecanoyl-sn-glycerol 3-phosphate O-acyltransferase (n-C16:0), EC 2.3.1.51
   H+ + Palmitoyl-ACP + 1-hexadecanoyl-sn-glycerol 3-phosphate => ACP + 1,2-dihexadecanoyl-sn-glycerol 3-phosphate  (cytosol)
   Genes: VSVS12_RS16115 and VSVS12_RS02760 and VSVS12_RS06370

63. diacylglycerol kinase (n-C16:0), EC 2.7.1.107
   ATP + 1,2-Diacyl-sn-glycerol dihexadecanoyl <=> ADP + 1,2-dihexadecanoyl-sn-glycerol 3-phosphate  (cytosol)
   Genes: VSVS12_RS00495 and VSVS12_RS00025 and VSVS12_RS01690

64. CDP-diacylglycerol synthetase (n-C16:0), EC 2.7.7.41
   CTP + 1,2-dihexadecanoyl-sn-glycerol 3-phosphate <=> PPi + H+ + CDP-1,2-dihexadecanoylglycerol  (cytosol)
   Genes: VSVS12_RS04325 and VSVS12_RS16120

65. Phosphatidylserine syntase (n-C16:0), EC 2.7.8.8
   L-Serine + CDP-1,2-dihexadecanoylglycerol => CMP + 2 H+ + phosphatidylserine dihexadecanoyl  (cytosol)
   Genes: VSVS12_RS01775

66. Phosphatidylserine decarboxylase (n-C16:0), EC 4.1.1.65
   2 H+ + phosphatidylserine dihexadecanoyl <=> CO2 + phosphatidylethanolamine dihexadecanoyl  (cytosol)
   Genes: VSVS12_RS14395

67. Lysophospholipase L1 (2-acylglycerophosphoglycerol, n-C16:1) (periplasm), EC 3.1.1.5
   H2O + 1-Acyl-sn-glycero-3-phosphoglycerol hexadec-9-enoyl <=> H+ + Glycerophosphoglycerol + hexadecenoate  (cytosol)
   Genes: VSVS12_RS00160

68. Glycerophosphodiester phosphodiesterase (Glycerophosphoglycerol), EC 3.1.4.46
   H2O + Glycerophosphoglycerol => H+ + Glycerol-3-phosphate + Glycerol  (cytosol)
   Genes: VSVS12_RS17905 and VSVS12_RS21470 and VSVS12_RS22065 and VSVS12_RS08915

69. Lysophospholipase L2 (2-acylglycerophosphoglycerol, n-C12:0), EC 3.1.1.5
   H2O + 2-Acyl-sn-glycero-3-phosphoglycerol dodecanoyl <=> H+ + ddca + Glycerophosphoglycerol  (cytosol)
   Genes: VSVS12_RS00160

70. Lysophospholipase L1 (2-acylglycerophosphoethanolamine, n-C12:0) (periplasm), EC 3.1.1.5
   H2O + 1-Acyl-sn-glycero-3-phosphoethanolamine dodecanoyl <=> H+ + Glycerophosphoethanolamine + ddca  (cytosol)
   Genes: VSVS12_RS00160

71. Lysophospholipase L2 (2-acylglycerophosphoethanolamine, n-C18:1), EC 3.1.1.5
   H2O + 2-Acyl-sn-glycero-3-phosphoethanolamine octadec-11-enoyl <=> H+ + Glycerophosphoethanolamine + octadecenoate  (cytosol)
   Genes: VSVS12_RS00160

72. Lysophospholipase L2 (2-acylglycerophosphoethanolamine, n-C14:0), EC 3.1.1.5
   H2O + 2-Acyl-sn-glycero-3-phosphoethanolamine tetradecanoyl <=> H+ + Glycerophosphoethanolamine + Myristic acid  (cytosol)
   Genes: VSVS12_RS00160

73. Lysophospholipase L2 (2-acylglycerophosphoethanolamine, n-C18:0), EC 3.1.1.5
   H2O + 2-Acyl-sn-glycero-3-phosphoethanolamine (n-C18:0) <=> H+ + Glycerophosphoethanolamine + ocdca  (cytosol)
   Genes: VSVS12_RS00160

74. Lysophospholipase L1 (2-acylglycerophosphoethanolamine, n-C14:0) (periplasm), EC 3.1.1.5
   H2O + 1-Acyl-sn-glycero-3-phosphoethanolamine tetradecanoyl <=> H+ + Glycerophosphoethanolamine + Myristic acid  (cytosol)
   Genes: VSVS12_RS00160

75. sn-Glycero-3-phosphoethanolamine glycerophosphohydrolase, EC 3.1.4.2, 3.1.4.46
   H2O + Glycerophosphoethanolamine => H+ + Glycerol-3-phosphate + Aminoethanol  (cytosol)
   Genes: VSVS12_RS17905 and VSVS12_RS21470 and VSVS12_RS22065 and VSVS12_RS08915

76. Lysophospholipase L1 (2-acylglycerophosphoethanolamine, n-C16:0) (periplasm), EC 3.1.1.5
   H2O + 1-Acyl-sn-glycero-3-phosphoethanolamine hexadecanoyl <=> H+ + Palmitate + Glycerophosphoethanolamine  (cytosol)
   Genes: VSVS12_RS00160

77. Lysophospholipase L1 (2-acylglycerophosphoglycerol, n-C16:0) (periplasm), EC 3.1.1.5
   H2O + 1-Acyl-sn-glycero-3-phosphoglycerol hexadecanoyl <=> H+ + Palmitate + Glycerophosphoglycerol  (cytosol)
   Genes: VSVS12_RS00160

78. Lysophospholipase L2 (2-acylglycerophosphoglycerol, n-C16:0), EC 3.1.1.5
   H2O + 2-Acyl-sn-glycero-3-phosphoglycerol hexadecanoyl <=> H+ + Palmitate + Glycerophosphoglycerol  (cytosol)
   Genes: VSVS12_RS00160

79. Lysophospholipase L1 (2-acylglycerophosphoglycerol, n-C18:0) (periplasm), EC 3.1.1.5
   H2O + 1-Acyl-sn-glycero-3-phosphoglycerol octadecanoyl <=> H+ + ocdca + Glycerophosphoglycerol  (cytosol)
   Genes: VSVS12_RS00160

80. Lysophospholipase L2 (2-acylglycerophosphoglycerol, n-C18:0), EC 3.1.1.5
   H2O + 2-Acyl-sn-glycero-3-phosphoglycerol octadecanoyl <=> H+ + ocdca + Glycerophosphoglycerol  (cytosol)
   Genes: VSVS12_RS00160

81. Lysophospholipase L1 (2-acylglycerophosphoglycerol, n-C14:1) (periplasm), EC 3.1.1.5
   H2O + 1-Acyl-sn-glycero-3-phosphoglycerol tetradec-7-enoyl <=> H+ + Glycerophosphoglycerol + tetradecenoate  (cytosol)
   Genes: VSVS12_RS00160

82. Lysophospholipase L2 (2-acylglycerophosphoglycerol, n-C14:0), EC 3.1.1.5
   H2O + 2-Acyl-sn-glycero-3-phosphoglycerol tetradecanoyl <=> H+ + Glycerophosphoglycerol + Myristic acid  (cytosol)
   Genes: VSVS12_RS00160

83. Lysophospholipase L2 (2-acylglycerophosphoglycerol, n-C18:1), EC 3.1.1.5
   H2O + 2-Acyl-sn-glycero-3-phosphoglycerol octadec-11-enoyl <=> H+ + Glycerophosphoglycerol + octadecenoate  (cytosol)
   Genes: VSVS12_RS00160

84. Lysophospholipase L1 (2-acylglycerophosphoglycerol, n-C12:0) (periplasm), EC 3.1.1.5
   H2O + 1-Acyl-sn-glycero-3-phosphoglycerol dodecanoyl <=> H+ + ddca + Glycerophosphoglycerol  (cytosol)
   Genes: VSVS12_RS00160

85. Lysophospholipase L1 (2-acylglycerophosphoglycerol, n-C14:0) (periplasm), EC 3.1.1.5
   H2O + 1-Acyl-sn-glycero-3-phosphoglycerol tetradecanoyl <=> H+ + Glycerophosphoglycerol + Myristic acid  (cytosol)
   Genes: VSVS12_RS00160

86. Lysophospholipase L1 (2-acylglycerophosphoglycerol, n-C18:1) (periplasm), EC 3.1.1.5
   H2O + 1-Acyl-sn-glycero-3-phosphoglycerol octadec-11-enoyl <=> H+ + Glycerophosphoglycerol + octadecenoate  (cytosol)
   Genes: VSVS12_RS00160

87. Lysophospholipase L2 (2-acylglycerophosphoglycerol, n-C16:1), EC 3.1.1.5
   H2O + 2-Acyl-sn-glycero-3-phosphoglycerol hexadec-9-enoyl <=> H+ + Glycerophosphoglycerol + hexadecenoate  (cytosol)
   Genes: VSVS12_RS00160

88. Lysophospholipase L2 (2-acylglycerophosphoethanolamine, n-C16:1), EC 3.1.1.5
   H2O + 2-Acyl-sn-glycero-3-phosphoethanolamine hexadec-9-enoyl <=> H+ + Glycerophosphoethanolamine + hexadecenoate  (cytosol)
   Genes: VSVS12_RS00160

89. Lysophospholipase L1 (2-acylglycerophosphoethanolamine, n-C14:1) (periplasm), EC 3.1.1.5
   H2O + 1-Acyl-sn-glycero-3-phosphoethanolamine tetradec-7-enoyl <=> H+ + Glycerophosphoethanolamine + tetradecenoate  (cytosol)
   Genes: VSVS12_RS00160

90. 1-tetradec-7-enoyl-sn-glycerol 3-phosphate O-acyltransferase (n-C14:1), EC 2.3.1.51
   H+ + Tetradecenoyl-ACP + 1-tetradec-7-enoyl-sn-glycerol 3-phosphate => ACP + 1,2-ditetradec-7-enoyl-sn-glycerol 3-phosphate  (cytosol)
   Genes: VSVS12_RS16115 and VSVS12_RS02760 and VSVS12_RS06370

91. diacylglycerol kinase (n-C14:1), EC 2.7.1.107
   ATP + 1,2-Diacyl-sn-glycerol ditetradec-7-enoyl <=> ADP + 1,2-ditetradec-7-enoyl-sn-glycerol 3-phosphate  (cytosol)
   Genes: VSVS12_RS01690 and VSVS12_RS00025 and VSVS12_RS00495

92. CDP-diacylglycerol synthetase (n-C14:1), EC 2.7.7.41
   CTP + 1,2-ditetradec-7-enoyl-sn-glycerol 3-phosphate <=> PPi + H+ + CDP-1,2-ditetradec-7-enoylglycerol  (cytosol)
   Genes: VSVS12_RS04325 and VSVS12_RS16120

93. Phosphatidylserine syntase (n-C14:1), EC 2.7.8.8
   L-Serine + CDP-1,2-ditetradec-7-enoylglycerol => CMP + 2 H+ + phosphatidylserine ditetradec-7-enoyl  (cytosol)
   Genes: VSVS12_RS01775

94. Phosphatidylserine decarboxylase (n-C14:1), EC 4.1.1.65
   2 H+ + phosphatidylserine ditetradec-7-enoyl <=> CO2 + phosphatidylethanolamine ditetradec-7-enoyl  (cytosol)
   Genes: VSVS12_RS14395

95. 1-octadecanoyl-sn-glycerol 3-phosphate O-acyltransferase (n-C18:0), EC 2.3.1.51
   2 H+ + Octadecanoyl-ACP + 1-octadecanoyl-sn-glycerol 3-phosphate => ACP + 1,2-dioctadecanoyl-sn-glycerol 3-phosphate  (cytosol)
   Genes: VSVS12_RS16115 and VSVS12_RS02760 and VSVS12_RS06370

96. CDP-diacylglycerol synthetase (n-C18:0), EC 2.7.7.41
   CTP + 1,2-dioctadecanoyl-sn-glycerol 3-phosphate <=> PPi + H+ + CDP-1,2-dioctadecanoylglycerol  (cytosol)
   Genes: VSVS12_RS04325 and VSVS12_RS16120

97. Phosphatidylserine syntase (n-C18:0), EC 2.7.8.8
   L-Serine + CDP-1,2-dioctadecanoylglycerol => CMP + 2 H+ + phosphatidylserine dioctadecanoyl  (cytosol)
   Genes: VSVS12_RS01775

98. Phosphatidylserine decarboxylase (n-C18:0), EC 4.1.1.65
   2 H+ + phosphatidylserine dioctadecanoyl <=> CO2 + phosphatidylethanolamine dioctadecanoyl  (cytosol)
   Genes: VSVS12_RS14395

99. diacylglycerol kinase (n-C18:0), EC 2.7.1.107
   ATP + 1,2-Diacyl-sn-glycerol dioctadecanoyl <=> ADP + 1,2-dioctadecanoyl-sn-glycerol 3-phosphate  (cytosol)
   Genes: VSVS12_RS01690 and VSVS12_RS00025 and VSVS12_RS00495

100. sn-Glycero-3-phosphocholine glycerophosphohydrolase, EC 3.1.4.2, 3.1.4.46
   H2O + Glycerophosphocholine => H+ + Glycerol-3-phosphate + Choline  (cytosol)
   Genes: VSVS12_RS17905 and VSVS12_RS21470 and VSVS12_RS22065 and VSVS12_RS08915

101. Lysophospholipase L2 (2-acylglycerophosphoglycerol, n-C14:1), EC 3.1.1.5
   H2O + 2-Acyl-sn-glycero-3-phosphoglycerol tetradec-7-enoyl => H+ + Glycerophosphoglycerol + tetradecenoate  (cytosol)
   Genes: VSVS12_RS00160

102. Lysophospholipase L2 (2-acylglycerophosphoethanolamine, n-C14:1), EC 3.1.1.5
   H2O + 2-Acyl-sn-glycero-3-phosphoethanolamine tetradec-7-enoyl => H+ + Glycerophosphoethanolamine + tetradecenoate  (cytosol)
   Genes: VSVS12_RS00160

103. Lysophospholipase L1 (2-acylglycerophosphoethanolamine, n-C18:0) (periplasm), EC 3.1.1.5
   H2O + H+ + L-2-Lysophosphatidylethanolamine => Glycerophosphoethanolamine + ocdca  (cytosol)
   Genes: VSVS12_RS00160

104. Lysophospholipase L2 (2-acylglycerophosphotidate, n-C14:1), EC 3.1.1.5
   H2O + 2-tetradec-7-enoyl-sn-glycerol 3-phosphate => 2 H+ + Glycerol-3-phosphate + tetradecenoate  (cytosol)
   Genes: VSVS12_RS00160

Genes: VSVS12_RS00160, VSVS12_RS16115, VSVS12_RS02760, VSVS12_RS06370, VSVS12_RS01690, VSVS12_RS00025, VSVS12_RS00495, VSVS12_RS04325, VSVS12_RS16120, VSVS12_RS01775, VSVS12_RS17905, VSVS12_RS21470, VSVS12_RS22065, VSVS12_RS08915, VSVS12_RS14395, VSVS12_RS04270, VSVS12_RS16220, VSVS12_RS02095, VSVS12_RS00030, VSVS12_RS13740, VSVS12_RS06115, VSVS12_RS16125, VSVS12_RS09890, VSVS12_RS17890, VSVS12_RS18900, VSVS12_RS17895

Subsystem: Glycerophospholipid metabolism